Organism: Saccharomyces cerevisiae S288C
Source: YMDB

## Reactions of these enzymes among the pathway's metabolites
1. PA(14:0/18:1(11Z)) + Hydrogen Ion + Cytidine triphosphate => Pyrophosphate + CDP-DG(14:0/18:1(11Z)); enzyme: Phosphatidate cytidylyltransferase (CDS1), Phosphatidate cytidylyltransferase, mitochondrial (TAM41)
2. CDP-DG(14:0/18:1(11Z)) + Glycerol 3-phosphate => PGP(14:0/18:1(11Z)) + Hydrogen Ion + Cytidine monophosphate; enzyme: CDP-diacylglycerol--glycerol-3-phosphate 3-phosphatidyltransferase (PGS1)
3. PGP(14:0/18:1(11Z)) + Water => Phosphate + PG(14:0/18:1(11Z)); enzyme: Phosphatidylglycerophosphatase GEP4, mitochondrial (GEP4)
4. PG(14:0/18:1(11Z)) + CDP-DG(20:1(11Z)/20:1(13Z)) => Cytidine monophosphate + Hydrogen Ion + CL(14:0/18:1(11Z)/20:1(11Z)/20:1(13Z)); enzyme: Cardiolipin synthase (CRD1)
5. CL(14:0/18:1(11Z)/20:1(11Z)/20:1(13Z)) => 1-MLCL(0:0/16:0/16:0/16:0); enzyme: Cld1p (N1P9W4)
6. 2-MLCL(16:0/16:0/16:0/0:0) => CL(14:0/18:1(11Z)/20:1(11Z)/20:1(13Z)); enzyme: Taz1p (N1NWI7)

## Proteins
Probable 1-acyl-sn-glycerol-3-phosphate acyltransferase (SLC1, YDL052C, P33333); Glycerol-3-phosphate O-acyltransferase 1 (GPT1, YBL011W, P32784); Glycerol-3-phosphate O-acyltransferase 2 (GPT2, YKR067W, P36148); Lysophospholipid acyltransferase (ALE1, YOR175C, Q08548); CDP-diacylglycerol--glycerol-3-phosphate 3-phosphatidyltransferase (PGS1, YCL004W, P25578); Phosphatidate cytidylyltransferase (CDS1, YBR029C, P38221); Cardiolipin synthase (CRD1, YDL142C, Q07560); Lipase 5 (TGL5, YOR081C, Q12043); Lipase 4 (TGL4, YKR089C, P36165); Phosphatidylglycerophosphatase GEP4, mitochondrial (GEP4, YHR100C, P38812); Taz1p (N1NWI7); Cld1p (N1P9W4); Mitochondrial distribution and morphology protein 35 (MDM35, YKL053C-A, O60200); Mitochondrial distribution and morphology protein 10 (MDM10, YAL010C, P18409); Maintenance of mitochondrial morphology protein 1 (MMM1, YLL006W, P41800); Mitochondrial distribution and morphology protein 34 (MDM34, YGL219C, P53083); Phosphatidate cytidylyltransferase, mitochondrial (TAM41, YGR046W, P53230); Protein UPS1, mitochondrial (UPS1, YLR193C, Q05776); Lysophosphatidic acid:oleoyl-CoA acyltransferase 1 (LOA1, YPR139C, Q06508); Mitochondrial distribution and morphology protein 12 (MDM12, YOL009C, Q92328)

## Metabolites
Coenzyme A; Glycerol 3-phosphate; Pyrophosphate; LPA(16:0/0:0); Cytidine triphosphate; Palmityl-CoA; Dihydroxyacetone phosphate; Cytidine monophosphate; NADPH; NADP; hexadec-2-enoyl-CoA; palmitoyl-CoA; hydron; water; phosphate; PA(16:0/16:1(9Z)); CL(14:0/18:1(11Z)/20:1(11Z)/20:1(13Z)); 1-MLCL(0:0/16:0/16:0/16:0); 2-MLCL(16:0/16:0/16:0/0:0); CDP-DG(14:0/18:1(11Z)); CDP-DG(20:1(11Z)/20:1(13Z)); PA(14:0/18:1(11Z)); PGP(14:0/18:1(11Z)); PG(14:0/18:1(11Z)); Glycerone phosphate

Pathway: Cardiolipin Biosynthesis CL(14:0/18:1(11Z)/20:1(11Z)/20:1(13Z)) (PW009285)